A KEGG organism pathway
Organism: Chelonia mydas (green sea turtle) (Eukaryotes > Animals > Reptiles > Testudines)
Projected from a reference pathway through KEGG orthologs, so not all of it need apply to this organism.

## Reaction sequence 1
(1) Oxaloacetate + Acetyl-CoA => Citrate. Citrate + CoA <=> Acetyl-CoA + H2O + Oxaloacetate (R00351, EC 2.3.3.1). Catalysed by citrate synthase: CS (102946342).
(2) Citrate => Isocitrate. Citrate <=> cis-Aconitate + H2O (R01325, EC 4.2.1.3). Catalysed by aconitate hydratase: ACO1 (102936294), ACO2 (102945765). Then: Isocitrate <=> cis-Aconitate + H2O (R01900, EC 4.2.1.3). Catalysed by aconitate hydratase: ACO1, ACO2. Alternatively: Citrate <=> Isocitrate (R01324, EC 4.2.1.3). Catalysed by aconitate hydratase: ACO1, ACO2.
(3) Isocitrate => 2-Oxoglutarate. Isocitrate + NADP+ <=> Oxalosuccinate + NADPH + H+ (R01899, EC 1.1.1.42). Catalysed by isocitrate dehydrogenase: IDH2 (102933036), IDH1 (102943012). Then: Oxalosuccinate <=> 2-Oxoglutarate + CO2 (R00268, EC 1.1.1.42). Catalysed by isocitrate dehydrogenase: IDH2, IDH1. Alternatively: Isocitrate + NADP+ <=> 2-Oxoglutarate + CO2 + NADPH + H+ (R00267, EC 1.1.1.42). Catalysed by isocitrate dehydrogenase: IDH2, IDH1. Alternatively: Isocitrate + NAD+ <=> 2-Oxoglutarate + CO2 + NADH + H+ (R00709, EC 1.1.1.41). Catalysed by isocitrate dehydrogenase (NAD+): IDH3A (102946721), IDH3B (119566162).

## Further reactions
- 3-Methyl-2-oxobutanoic acid <=> L-Valine. L-Valine + 2-Oxoglutarate <=> 3-Methyl-2-oxobutanoic acid + L-Glutamate (R01214, EC 2.6.1.42). Catalysed by branched-chain amino acid aminotransferase: BCAT1 (102938368), BCAT2 (119564949).
- (S)-3-Methyl-2-oxopentanoic acid <=> L-Isoleucine. L-Isoleucine + 2-Oxoglutarate <=> (S)-3-Methyl-2-oxopentanoic acid + L-Glutamate (R02199, EC 2.6.1.42). Catalysed by branched-chain amino acid aminotransferase: BCAT1, BCAT2.
- L-Glutamate => N-Acetyl-L-glutamate. Acetyl-CoA + L-Glutamate <=> CoA + N-Acetyl-L-glutamate (R00259, EC 2.3.1.1). Catalysed by N-acetylglutamate synthase: NAGS (102933799).
- N-Acetylornithine => L-Ornithine. N-Acetylornithine + H2O <=> Acetate + L-Ornithine (R00669, EC 3.5.1.14). Catalysed by aminoacylase: ACY1 (102938259).
- 2-Oxoglutarate <=> L-Glutamate. L-Alanine + 2-Oxoglutarate <=> Pyruvate + L-Glutamate (R00258, EC 2.6.1.2). Catalysed by alanine transaminase: 102942679, GPT2 (102943990), 119565535, 119565593, 119565594.
- Links 2-Oxoglutarate + L-Phenylalanine and L-Glutamate + Phenylpyruvate. L-Phenylalanine + 2-Oxoglutarate <=> Phenylpyruvate + L-Glutamate (R00694, EC 2.6.1.1). Catalysed by aspartate aminotransferase, cytoplasmic: GOT1L1 (102930536), GOT1 (102946627); aspartate aminotransferase, mitochondrial: GOT2 (102940546).
- Links 2-Oxoglutarate + L-Tyrosine and L-Glutamate + 3-(4-Hydroxyphenyl)pyruvate. L-Tyrosine + 2-Oxoglutarate <=> 3-(4-Hydroxyphenyl)pyruvate + L-Glutamate (R00734, EC 2.6.1.1). Catalysed by aspartate aminotransferase, cytoplasmic: GOT1L1, GOT1; aspartate aminotransferase, mitochondrial: GOT2.
- 2-Oxoglutarate => Succinyl-CoA. 2-Oxoglutarate + CoA + NAD+ <=> Succinyl-CoA + CO2 + NADH + H+ (R08549, EC 1.2.1.105). Catalysed by 2-oxoglutarate dehydrogenase E1 component: OGDH (102934203), OGDHL (102935103); dihydrolipoyl dehydrogenase: DLD (102929843); 2-oxoglutarate dehydrogenase E2 component (dihydrolipoamide succinyltransferase): DLST (102942024).
- 2-Oxoadipate => Glutaryl-CoA. 2-Oxoadipate + CoA + NAD+ <=> Glutaryl-CoA + CO2 + NADH + H+ (R01933, EC 1.2.1.-). Catalysed by dihydrolipoyl dehydrogenase: DLD; 2-oxoglutarate dehydrogenase E2 component (dihydrolipoamide succinyltransferase): DLST; 2-oxoadipate dehydrogenase E1 component: DHTKD1 (102945253).
- 2-Oxoadipate <=> L-2-Aminoadipate. L-2-Aminoadipate + 2-Oxoglutarate <=> 2-Oxoadipate + L-Glutamate (R01939, EC 2.6.1.39). Catalysed by kynurenine/2-aminoadipate aminotransferase: 102933210, 102933584.
- Pyruvate => Acetyl-CoA. Pyruvate + CoA + NAD+ <=> Acetyl-CoA + CO2 + NADH + H+ (R00209, EC 1.2.1.104). Catalysed by pyruvate dehydrogenase E1 component subunit alpha: PDHA1 (102943157); pyruvate dehydrogenase E1 component subunit beta: PDHB (102934941); dihydrolipoyl dehydrogenase: DLD; pyruvate dehydrogenase E2 component (dihydrolipoyllysine-residue acetyltransferase): DLAT (102947754).
- 3-Methyl-2-oxobutanoic acid => 2-Methylpropanoyl-CoA. 3-Methyl-2-oxobutanoic acid + CoA + NAD+ <=> 2-Methylpropanoyl-CoA + CO2 + NADH + H+ (R01210, EC 1.2.1.25). Catalysed by 2-oxoisovalerate dehydrogenase E1 component subunit alpha: BCKDHA (102933976); 2-oxoisovalerate dehydrogenase E1 component subunit beta: BCKDHB (102938690); dihydrolipoyl dehydrogenase: DLD; 2-oxoisovalerate dehydrogenase E2 component (dihydrolipoyl transacylase): DBT (102930136).
- 2-Oxobutanoate <=> (S)-2-Aminobutanoate. (S)-2-Aminobutanoate + 2-Oxoglutarate <=> 2-Oxobutanoate + L-Glutamate (R10991, EC 2.6.1.42). Catalysed by branched-chain amino acid aminotransferase: BCAT1, BCAT2.
- 2-Oxobutanoate <=> (S)-2-Aminobutanoate. L-Alanine + 2-Oxobutanoate <=> Pyruvate + (S)-2-Aminobutanoate (R10992, EC 2.6.1.44). Catalysed by alanine-glyoxylate transaminase / (R)-3-amino-2-methylpropionate-pyruvate transaminase: AGXT2 (102930944).
- (S)-3-Methyl-2-oxopentanoic acid => (S)-2-Methylbutanoyl-CoA. (S)-3-Methyl-2-oxopentanoic acid + CoA + NAD+ <=> (S)-2-Methylbutanoyl-CoA + CO2 + NADH + H+ (R03171, EC 1.2.1.25). Catalysed by 2-oxoisovalerate dehydrogenase E1 component subunit alpha: BCKDHA; 2-oxoisovalerate dehydrogenase E1 component subunit beta: BCKDHB; dihydrolipoyl dehydrogenase: DLD; 2-oxoisovalerate dehydrogenase E2 component (dihydrolipoyl transacylase): DBT.
- Oxaloacetate <=> L-Aspartate. L-Aspartate + 2-Oxoglutarate <=> Oxaloacetate + L-Glutamate (R00355, EC 2.6.1.1). Catalysed by aspartate aminotransferase, cytoplasmic: GOT1L1, GOT1; aspartate aminotransferase, mitochondrial: GOT2.
- 4-Methyl-2-oxopentanoate <=> L-Leucine. L-Leucine + 2-Oxoglutarate <=> 4-Methyl-2-oxopentanoate + L-Glutamate (R01090, EC 2.6.1.42). Catalysed by branched-chain amino acid aminotransferase: BCAT1, BCAT2.
- 4-Methyl-2-oxopentanoate => 3-Methylbutanoyl-CoA. 4-Methyl-2-oxopentanoate + CoA + NAD+ <=> 3-Methylbutanoyl-CoA + CO2 + NADH + H+ (R01651, EC 1.2.1.25). Catalysed by 2-oxoisovalerate dehydrogenase E1 component subunit alpha: BCKDHA; 2-oxoisovalerate dehydrogenase E1 component subunit beta: BCKDHB; dihydrolipoyl dehydrogenase: DLD; 2-oxoisovalerate dehydrogenase E2 component (dihydrolipoyl transacylase): DBT.
- L-Alanine <=> Pyruvate. L-Alanine + Glyoxylate <=> Pyruvate + Glycine (R00369, EC 2.6.1.44). Catalysed by alanine-glyoxylate transaminase / (R)-3-amino-2-methylpropionate-pyruvate transaminase: AGXT2; alanine-glyoxylate transaminase / serine-glyoxylate transaminase / serine-pyruvate transaminase: AGXT (102946946).
- Links 2-Oxo-5-methylthiopentanoic acid and Homomethionine. 2-Oxo-5-methylthiopentanoic acid + L-Amino acid <=> Homomethionine + 2-Oxo acid (R08622, EC 2.6.1.-). Catalysed by branched-chain amino acid aminotransferase: BCAT1, BCAT2.
- Links 2-Oxo-6-methylthiohexanoic acid and Dihomomethionine. 2-Oxo-6-methylthiohexanoic acid + L-Amino acid <=> Dihomomethionine + 2-Oxo acid (R08626, EC 2.6.1.-). Catalysed by branched-chain amino acid aminotransferase: BCAT1, BCAT2.

Name of this pathway: 2-Oxocarboxylic acid metabolism - Chelonia mydas (green sea turtle)
KEGG pathway cmy01210
Class: Pathway map

2-Oxocarboxylic acids, also called 2-oxo acids and alpha-keto acids, are the most elementary set of metabolites that includes pyruvate (2-oxopropanoate), 2-oxobutanoate, oxaloacetate (2-oxosuccinate) and 2-oxoglutarate. This diagram illustrates the architecture of chain extension and modification reaction modules for 2-oxocarboxylic acids. The chain extension module RM001 is a tricarboxylic pathway where acetyl-CoA derived carbon is used to extend the chain length by one. The chain modification modules RM002 (including RM032) and RM033, together with a reductive amination step (RC00006 or RC00036), generate basic and branched-chain amino acids, respectively. The modification module RM030 is used in the biosynthesis of glucosinolates, a class of plant secondary metabolites, for conversion to oxime followed by addition of thio-glucose moiety. Furthermore, the chain extension from 2-oxoadipate to 2-oxosuberate is followed by coenzyme B biosynthesis in methonogenic archaea.

## Modules complete in this genome
- Lysine degradation, lysine => saccharopine => acetoacetyl-CoA (M00032)
- Citrate cycle, first carbon oxidation, oxaloacetate => 2-oxoglutarate (M00010)
- Pyruvate oxidation, pyruvate => acetyl-CoA (M00307)

## Related pathways
- Citrate cycle (TCA cycle); Arginine biosynthesis; Alanine, aspartate and glutamate metabolism; Glycine, serine and threonine metabolism; Cysteine and methionine metabolism; Valine, leucine and isoleucine biosynthesis; Lysine degradation; Pyruvate metabolism; Propanoate metabolism
